heterolactic fermentation in Blautia producta
Subsystem of YL58 (AGStecher/OMM12-Resource), a genome-scale metabolic model of Blautia producta. It holds 52 reactions and 15 genes.

1. ATP:D-glucose 6-phosphotransferase (rxn00216_c0), EC 2.7.1.1, 2.7.1.2
   D-Glucose + ATP → H+ + ADP + D-glucose-6-phosphate  (cytosol)
   Genes: QQQ91997_1
   KEGG R00299; MetaNetX MNXR100612

2. D-glucose-6-phosphate aldose-ketose-isomerase (rxn00558_c0), EC 5.3.1.9
   D-glucose-6-phosphate ⇌ D-fructose-6-phosphate  (cytosol)
   Genes: QQQ91495_1
   KEGG R00771; MetaNetX MNXR106678

3. beta-D-Glucose 6-phosphate ketol-isomerase (rxn02380_c0), EC 5.3.1.9
   beta-D-Glucose 6-phosphate ⇌ D-fructose-6-phosphate  (cytosol)
   Genes: QQQ91495_1

4. D-glucose-6-phosphate:NADP+ 1-oxidoreductase (rxn00604_c0), EC 1.1.1.49
   NADP + D-glucose-6-phosphate ⇌ H+ + NADPH + 6-phospho-D-glucono-1-5-lactone  (cytosol)
   Genes: QQQ91856_1
   KEGG R00835; MetaNetX MNXR99907

5. beta-D-Glucose-6-phosphate:NADP+ 1-oxoreductase (rxn01975_c0), EC 1.1.1.49
   NADP + beta-D-Glucose 6-phosphate ⇌ H+ + NADPH + 6-phospho-D-glucono-1-5-lactone  (cytosol)
   Genes: QQQ91856_1
   KEGG R02736; MetaNetX MNXR99903

6. D-glucose-6-phosphate:NADP+ 1-oxidoreductase (rxn15072_c0), EC 1.1.1.49
   NADP + 6-O-phosphonato-alpha-D-glucopyranose ⇌ H+ + NADPH + 6-phospho-D-glucono-1-5-lactone  (cytosol)
   Genes: QQQ91856_1

7. alpha-D-Glucose 6-phosphate ketol-isomerase (rxn01977_c0), EC 5.3.1.9
   D-glucose-6-phosphate ⇌ beta-D-Glucose 6-phosphate  (cytosol)
   Genes: QQQ91495_1

8. 2-phospho-D-glycerate hydro-lyase (phosphoenolpyruvate-forming) (rxn00459_c0), EC 4.2.1.11
   2-Phospho-D-glycerate ⇌ H2O + Phosphoenolpyruvate  (cytosol)
   Genes: QQQ92556_1
   KEGG R00658; MetaNetX MNXR97932

9. ATP:pyruvate 2-O-phosphotransferase (rxn00148_c0), EC 2.7.1.40
   H+ + ADP + Phosphoenolpyruvate → Pyruvate + ATP  (cytosol)
   Genes: QQQ94060_1
   KEGG R00200; MetaNetX MNXR103371

10. (S)-Lactate:NAD+ oxidoreductase (rxn00499_c0), EC 1.1.1.27
   NAD + L-Lactate ⇌ H+ + Pyruvate + NADH  (cytosol)
   Genes: QQQ94840_1
   KEGG R00703; MetaNetX MNXR101040

11. (R)-Lactate:NAD+ oxidoreductase (rxn00500_c0), EC 1.1.1.28
   NAD + D-Lactate ⇌ H+ + Pyruvate + NADH  (cytosol)
   Genes: QQQ92625_1
   KEGG R00704; MetaNetX MNXR101037

12. GTP:pyruvate 2-O-phosphotransferase (rxn00304_c0), EC 2.7.1.40
   H+ + Phosphoenolpyruvate + GDP → Pyruvate + GTP  (cytosol)
   Genes: QQQ94060_1
   KEGG R00430; MetaNetX MNXR100460

13. CTP:pyruvate 2-O-phosphotransferase (rxn00411_c0), EC 2.7.1.40
   H+ + Phosphoenolpyruvate + CDP → Pyruvate + CTP  (cytosol)
   Genes: QQQ94060_1
   KEGG R00572; MetaNetX MNXR103373

14. UTP:pyruvate 2-O-phosphotransferase (rxn00460_c0), EC 2.7.1.40
   H+ + UDP + Phosphoenolpyruvate → Pyruvate + UTP  (cytosol)
   Genes: QQQ94060_1
   KEGG R00659; MetaNetX MNXR103372

15. ITP:pyruvate 2-O-phosphotransferase (rxn00517_c0), EC 2.7.1.40
   H+ + Phosphoenolpyruvate + IDP → Pyruvate + ITP  (cytosol)
   Genes: QQQ94060_1
   KEGG R00724; MetaNetX MNXR103374

16. dATP:pyruvate 2-O-phosphotransferase (rxn00840_c0), EC 2.7.1.40
   H+ + Phosphoenolpyruvate + dADP → Pyruvate + dATP  (cytosol)
   Genes: QQQ94060_1
   KEGG R01138; MetaNetX MNXR97145

17. dGTP:pyruvate 2-O-phosphotransferase (rxn01354_c0), EC 2.7.1.40
   H+ + Phosphoenolpyruvate + dGDP → Pyruvate + dGTP  (cytosol)
   Genes: QQQ94060_1
   KEGG R01858; MetaNetX MNXR95613

18. NTP:pyruvate O2-phosphotransferase (rxn01667_c0), EC 2.7.1.40
   H+ + Phosphoenolpyruvate + NDP → Pyruvate + NTP  (cytosol)
   Genes: QQQ94060_1
   KEGG R02320; MetaNetX MNXR107441

19. Ethanol:NAD+ oxidoreductase (rxn00543_c0), EC 1.1.1.1
   NAD + Ethanol ⇌ H+ + NADH + Acetaldehyde  (cytosol)
   Genes: QQQ91657_1 or QQQ93958_1
   KEGG R00754; MetaNetX MNXR95725

20. acetaldehyde:NAD+ oxidoreductase (CoA-acetylating) (rxn00171_c0), EC 1.2.1.10
   NAD + CoA + Acetaldehyde ⇌ H+ + NADH + Acetyl-CoA  (cytosol)
   Genes: QQQ91657_1
   KEGG R00228; MetaNetX MNXR95210

21. acetyl-CoA:phosphate acetyltransferase (rxn00173_c0), EC 2.3.1.8
   Phosphate + Acetyl-CoA ⇌ CoA + Acetylphosphate  (cytosol)
   KEGG R00230; MetaNetX MNXR103319

22. ATP:D-fructose 6-phosphotransferase (rxn00547_c0), EC 2.7.1.4
   ATP + D-Fructose → H+ + ADP + D-fructose-6-phosphate  (cytosol)
   KEGG R00760; MetaNetX MNXR106668

23. Glycerol:NAD+ oxidoreductase (rxn00763_c0), EC 1.1.1.1
   NAD + Glycerol ⇌ H+ + NADH + D-Glyceraldehyde  (cytosol)
   Genes: QQQ91657_1 or QQQ92809_1 or QQQ93958_1
   KEGG R01036; MetaNetX MNXR95709

24. D-Glyceraldehyde-3-phosphate:NAD+ oxidoreductase(phosphorylating) (rxn00781_c0), EC 1.2.1.12
   Phosphate + NAD + Glyceraldehyde3-phosphate ⇌ H+ + NADH + 1,3-Bisphospho-D-glycerate  (cytosol)
   Genes: QQQ92540_1
   KEGG R01061; MetaNetX MNXR100040

25. ATP:3-phospho-D-glycerate 1-phosphotransferase (rxn01100_c0), EC 2.7.2.3
   ATP + 3-Phosphoglycerate ⇌ ADP + 1,3-Bisphospho-D-glycerate  (cytosol)
   Genes: QQQ92541_1
   KEGG R01512; MetaNetX MNXR102538

26. butanal:NAD+ oxidoreductase (CoA-acylating) (rxn00869_c0), EC 1.2.1.57
   NAD + CoA + Butanal ⇌ H+ + NADH + Butyryl-CoA  (cytosol)
   Genes: QQQ91657_1
   KEGG R01172; MetaNetX MNXR96320

27. 2,3-bisphospho-D-glycerate 2-phosphohydrolase (rxn01104_c0), EC 5.4.2.11, 3.1.3.13
   H2O + DPG → Phosphate + 2 H+ + 3-Phosphoglycerate  (cytosol)

28. 2-Phospho-D-glycerate 2,3-phosphomutase (rxn01106_c0), EC 5.4.2.12
   2-Phospho-D-glycerate ⇌ 3-Phosphoglycerate  (cytosol)
   Genes: QQQ92548_1
   KEGG R01518; MetaNetX MNXR102547

29. D-Ribulose-5-phosphate 3-epimerase (rxn01116_c0), EC 5.1.3.1
   D-Ribulose5-phosphate ⇌ D-Xylulose5-phosphate  (cytosol)
   Genes: QQQ92302_1
   KEGG R01529; MetaNetX MNXR104083

30. ATP:beta-D-glucose 6-phosphotransferase (rxn01169_c0), EC 2.7.1.1, 2.7.1.2
   beta-D-Glucose + ATP → H+ + ADP + beta-D-Glucose 6-phosphate  (cytosol)
   Genes: QQQ91997_1
   KEGG R01600; MetaNetX MNXR107081

31. Retinol:NAD+ oxidoreductase (rxn01530_c0), EC 1.1.1.1
   NAD + Retinol ⇌ H+ + NADH + Retinal  (cytosol)
   Genes: QQQ91657_1 or QQQ93958_1
   KEGG R02124; MetaNetX MNXR103439

32. Propane-1,3-diol:NAD+ 1-oxidoreductase (rxn01710_c0), EC 1.1.1.1
   H+ + NADH + Propanal ⇌ NAD + Optal  (cytosol)
   Genes: QQQ91657_1 or QQQ91775_1 or QQQ93958_1
   KEGG R02377; MetaNetX MNXR95727

33. Phenylethylalcohol:NAD+ oxidoreductase (rxn01902_c0), EC 1.1.1.1
   NAD + 2-phenylethanol ⇌ H+ + NADH + alpha-Tolualdehyde  (cytosol)
   Genes: QQQ91657_1 or QQQ93958_1
   KEGG R02611; MetaNetX MNXR95722

34. 3-Mercaptolactate:NAD+ oxidoreductase (rxn02228_c0), EC 1.1.1.27
   NAD + 3-Mercaptolactate ⇌ H+ + NADH + Mercaptopyruvate  (cytosol)
   Genes: QQQ94840_1
   KEGG R03104; MetaNetX MNXR107949

35. 3-Phospho-D-erythronate hydro-lyase (rxn02936_c0), EC 4.2.1.11
   3-Phospho-D-erythronate ⇌ H2O + Phosphoenol-4-deoxy-3-tetrulosonate  (cytosol)
   Genes: QQQ92556_1
   KEGG R04206; MetaNetX MNXR108733

36. 4-Hydroxyphenylethanol:NAD+ oxidoreductase (rxn02996_c0), EC 1.1.1.1
   NAD + Tyrosol ⇌ H+ + NADH + 4-Hydroxyphenylacetaldehyde  (cytosol)
   Genes: QQQ91657_1 or QQQ93958_1
   KEGG R04304; MetaNetX MNXR108795

37. rxn03282 (rxn03282_c0), EC 1.1.1.1
   NAD + 5beta-Cholestane-3alpha,7alpha,26-triol ⇌ H+ + NADH + 3alpha,7alpha-Dihydroxy-5beta-cholestan-26-al  (cytosol)
   Genes: QQQ91657_1 or QQQ93958_1
   KEGG R04805; MetaNetX MNXR109129

38. 3,4-Dihydroxyphenylethyleneglycol:NAD+ oxidoreductase (rxn03333_c0), EC 1.1.1.1
   NAD + 3,4-Dihydroxyphenylethyleneglycol ⇌ H+ + NADH + 3,4-Dihydroxymandelaldehyde  (cytosol)
   Genes: QQQ91657_1 or QQQ93958_1
   KEGG R04880; MetaNetX MNXR94833

39. 3-Methylbutanol:NAD(P) oxidoreductase (rxn03955_c0), EC 1.1.1.1
   NAD + Isoamyl alcohol ⇌ H+ + NADH + 3-Methylbutanal  (cytosol)
   Genes: QQQ91657_1 or QQQ93958_1
   MetaNetX MNXR95720

40. 1-hydroxymethylnaphthalene:NAD+ oxidoreductase (rxn04726_c0), EC 1.1.1.1
   NAD + 1-Naphthalenemethanol ⇌ H+ + NADH + 1-Naphthaldehyde  (cytosol)
   Genes: QQQ91657_1 or QQQ93958_1
   KEGG R06917; MetaNetX MNXR110642

41. (2-naphthyl)methanol:NAD+ oxidoreductase (rxn04736_c0), EC 1.1.1.1
   NAD + (2-Naphthyl)methanol ⇌ H+ + NADH + 2-Naphthaldehyde  (cytosol)
   Genes: QQQ91657_1 or QQQ93958_1
   KEGG R06927; MetaNetX MNXR110652

42. Trichloroethanol:NAD+ oxidoreductase (rxn04908_c0), EC 1.1.1.1
   H+ + NADH + Chloral hydrate → H2O + NAD + Trichloroethanol  (cytosol)
   Genes: QQQ91657_1 or QQQ93958_1
   KEGG R07105; MetaNetX MNXR110813

43. alcophosphamide:NAD+ oxidoreductase (rxn11809_c0), EC 1.1.1.1
   H+ + NADH + Aldophosphamide ⇌ NAD + Alcophosphamide  (cytosol)
   Genes: QQQ91657_1 or QQQ93958_1
   KEGG R08281; MetaNetX MNXR111836

44. 2-phenyl-1,3-propanediol monocarbamate:NAD+ oxidoreductase (rxn11834_c0), EC 1.1.1.1
   NAD + 2-Phenyl-1,3-propanediol monocarbamate ⇌ H+ + NADH + 3-Carbamoyl-2-phenylpropionaldehyde  (cytosol)
   Genes: QQQ91657_1 or QQQ93958_1
   KEGG R08306; MetaNetX MNXR111858

45. 4-hydroxy-5-phenyltetrahydro-1,3-oxazin-2-one:NAD+ oxidoreductase (rxn11838_c0), EC 1.1.1.1
   NAD + 4-Hydroxy-5-phenyltetrahydro-1,3-oxazin-2-one ⇌ H+ + NADH + 5-Phenyl-1,3-oxazinane-2,4-dione  (cytosol)
   Genes: QQQ91657_1 or QQQ93958_1
   KEGG R08310; MetaNetX MNXR111862

46. trans-3-Chloro-2-propene-1-ol:NAD+ oxidoreductase (rxn14054_c0), EC 1.1.1.1
   NAD + trans-3-Chloro-2-propene-1-ol ⇌ H+ + NADH + 3-Chloroallyl aldehyde  (cytosol)
   Genes: QQQ91657_1 or QQQ93958_1
   KEGG R05233; MetaNetX MNXR109409

47. cis-3-Chloro-2-propene-1-ol:NAD+ oxidoreductase (rxn14089_c0), EC 1.1.1.1
   NAD + cis-3-Chloro-2-propene-1-ol ⇌ H+ + NADH + cis-3-Chloroallyl aldehyde  (cytosol)
   Genes: QQQ91657_1 or QQQ93958_1
   KEGG R05234; MetaNetX MNXR109410

48. ATP:D-fructose 6-phosphotransferase (rxn15081_c0), EC 2.7.1.4
   ATP + D-Fructose → H+ + ADP + 6-O-phosphonato-beta-D-fructofuranose  (cytosol)

49. alpha-D-Glucose 6-phosphate ketol-isomerase (rxn15364_c0), EC 5.3.1.9
   6-O-phosphonato-alpha-D-glucopyranose ⇌ 6-O-phosphonato-beta-D-fructofuranose  (cytosol)
   Genes: QQQ91495_1

50. ATP:alpha-D-glucose 6-phosphotransferase (rxn15249_c0), EC 2.7.1.1, 2.7.1.2
   ATP + ALPHA-D-GLUCOSE → H+ + ADP + 6-O-phosphonato-alpha-D-glucopyranose  (cytosol)
   Genes: QQQ91997_1

51. ATP:D-fructose 6-phosphotransferase (rxn15435_c0), EC 2.7.1.4
   ATP + FRUCTOSE → H+ + ADP + 6-O-phosphonato-beta-D-fructofuranose  (cytosol)

52. Ribulose Phosphate 3 Epimerase (rxn33862_c0), EC 5.1.3.1
   L-ribulose-5-phosphate ⇌ L-Xylulose 5-phosphate  (cytosol)
   Genes: QQQ92302_1